GCF_001423925 (apachecolab/GEM-Generation-Pipeline): ATP-driven transport
Organism: an organism or community that the file does not name
10 reactions and 7 genes.
The model file names no subsystems; reactions are grouped by the subsystem or pathway that their identifiers have in BiGG, VMH, KEGG or MetaCyc, so a group may be only a fragment of its pathway.

1. L-arginine transport via ABC system (ARGabc), EC 3.6.3.21
   L-Arginine [extracellular space] + ATP [cytosol] + H2O [cytosol] → ADP [cytosol] + L-Arginine [cytosol] + H+ [cytosol] + Phosphate [cytosol]
   Genes: WP_041255311.1 or WP_055967221.1 or WP_174316765.1 or (WP_029341130.1 and WP_035398698.1 and WP_041255311.1)

2. L-asparagine transport via ABC system (ASNabc)
   L-Asparagine [extracellular space] + ATP [cytosol] + H2O [cytosol] → ADP [cytosol] + L-Asparagine [cytosol] + H+ [cytosol] + Phosphate [cytosol]
   Genes: WP_041255311.1 or WP_055967221.1

3. Glycine transport via ABC system (GLYabc)
   ATP [cytosol] + Glycine [extracellular space] + H2O [cytosol] → ADP [cytosol] + Glycine [cytosol] + H+ [cytosol] + Phosphate [cytosol]
   Genes: WP_041255311.1 or WP_055967221.1

4. L-lysine transport via ABC system (LYSabc), EC 3.6.3.21
   ATP [cytosol] + H2O [cytosol] + L-Lysine [extracellular space] → ADP [cytosol] + H+ [cytosol] + L-Lysine [cytosol] + Phosphate [cytosol]
   Genes: WP_041255311.1 or WP_055967221.1

5. NAabc
   ATP [cytosol] + H2O [cytosol] + Sodium [extracellular space] → ADP [cytosol] + H+ [cytosol] + Sodium [cytosol] + Phosphate [cytosol]
   Genes: WP_023467748.1

6. PHEabc
   ATP [cytosol] + H2O [cytosol] + L-Phenylalanine [extracellular space] → ADP [cytosol] + H+ [cytosol] + L-Phenylalanine [cytosol] + Phosphate [cytosol]
   Genes: WP_041255311.1 or WP_055967221.1

7. L-serine transport via ABC system (SERabc)
   ATP [cytosol] + H2O [cytosol] + L-Serine [extracellular space] → ADP [cytosol] + H+ [cytosol] + Phosphate [cytosol] + L-Serine [cytosol]
   Genes: WP_041255311.1 or WP_055967221.1

8. L-threonine transport via ABC system (THRabc)
   ATP [cytosol] + H2O [cytosol] + L-Threonine [extracellular space] → ADP [cytosol] + H+ [cytosol] + Phosphate [cytosol] + L-Threonine [cytosol]
   Genes: WP_035396804.1 or WP_041255311.1 or WP_055967221.1

9. TRPabc
   ATP [cytosol] + H2O [cytosol] + L-Tryptophan [extracellular space] → ADP [cytosol] + H+ [cytosol] + Phosphate [cytosol] + L-Tryptophan [cytosol]
   Genes: WP_041255311.1 or WP_055967221.1

10. TYRabc
   ATP [cytosol] + H2O [cytosol] + L-Tyrosine [extracellular space] → ADP [cytosol] + H+ [cytosol] + Phosphate [cytosol] + L-Tyrosine [cytosol]
   Genes: WP_041255311.1 or WP_055967221.1

Genes: WP_041255311.1, WP_055967221.1, WP_174316765.1, WP_029341130.1, WP_035398698.1, WP_023467748.1, WP_035396804.1